Membrane bioenergetics in Mycobacterium smegmatis str MC2 155
Subsystem of EMBL GEMs Mycobacterium smegmatis str MC2 155, a genome-scale metabolic model of Mycobacterium smegmatis str MC2 155. It holds 3 reactions and 3 genes.
The model file names no subsystems; reactions are grouped by the subsystem or pathway that their identifiers have in BiGG, VMH, KEGG or MetaCyc, so a group may be only a fragment of its pathway.

1. FMN reductase  NADPH dependent (FMNRy)
   FMN + H+ + NADPH -> NADP+ + Flavin mononucleotide reduced  (cytosol)
   Genes: YP_887240.1

2. NADH dehydrogenase  Menaquinone 7  no proton (NADH4)
   H+ + NADH + Menaquinone 7 -> NAD+ + Menaquinol 7  (cytosol)
   Genes: YP_888708.1 or YP_890795.1

3. Nitrate reductase (NTR3B)
   2 H+ [cytosol] + Nitrate [cytosol] + Menaquinol 7 [cytosol] -> H2O [cytosol] + Nitrite [cytosol] + 2 H+ [extracellular space] + Menaquinone 7 [cytosol]